One subsystem of Model Exported from COBRA Toolbox (emilpaulitz/PCM), a genome-scale metabolic model of an organism or community that the file does not name: 27 reactions and 4 genes.

1. monogalactosyldiacylglycerol synthase, EC 2.4.1.46
   UDP-alpha-D-galactose [chloroplast] + [GL0201] DG(16:0/16:0) [chloroplastMembrane] → Uridine diphosphate [chloroplast] + H+, proton [chloroplast] + [GL0501] MGDG(16:0/16:0) [chloroplastMembrane]
   Evidence: PMID 11553816
   KEGG R02691; MetaNetX MNXR147755

2. palmitoyl-(glycerolipid) 7-desaturase, EC 1.14.19.42
   O2, oxygen [chloroplast] + 2 H+, proton [chloroplast] + 2 Reduced ferredoxin [chloroplast] + [GL0501] MGDG(16:0/16:0) [chloroplastMembrane] → 2 H2O, water [chloroplast] + 2 Oxidized ferredoxin [chloroplast] + [GL0501] MGDG(16:0/16:1(7Z)) [chloroplastMembrane]
   Genes: ATws_4_3G24990
   Evidence: PMID 15579662

3. palmitoyl-(glycerolipid) 7-desaturase, EC 1.14.19.42
   O2, oxygen [chloroplast] + 2 H+, proton [chloroplast] + 2 Reduced ferredoxin [chloroplast] + [GL0501] MGDG(16:0/16:1(7Z)) [chloroplastMembrane] → 2 H2O, water [chloroplast] + 2 Oxidized ferredoxin [chloroplast] + [GL0501] MGDG(16:1(7Z)/16:1(7Z)) [chloroplastMembrane]
   Genes: ATws_4_3G24990
   Evidence: PMID 15579662

4. omega-6 fatty acid desaturase, chloroplastic, EC 1.14.19.23
   O2, oxygen [chloroplast] + 2 H+, proton [chloroplast] + 2 Reduced ferredoxin [chloroplast] + [GL0501] MGDG(16:1(7Z)/16:1(7Z)) [chloroplastMembrane] → 2 H2O, water [chloroplast] + 2 Oxidized ferredoxin [chloroplast] + [GL0501] MGDG(16:1(7Z)/16:2(7Z,10Z)) [chloroplastMembrane]
   Genes: ATws_4_4G38240

5. omega-6 fatty acid desaturase, chloroplastic, EC 1.14.19.23
   O2, oxygen [chloroplast] + 2 H+, proton [chloroplast] + 2 Reduced ferredoxin [chloroplast] + [GL0501] MGDG(16:1(7Z)/16:2(7Z,10Z)) [chloroplastMembrane] → 2 H2O, water [chloroplast] + 2 Oxidized ferredoxin [chloroplast] + [GL0501] MGDG(16:2(7Z,10Z)/16:2(7Z,10Z)) [chloroplastMembrane]
   Genes: ATws_4_4G38240

6. sn-2 acyl-lipid omega-3 desaturase, chloroplastic, EC 1.14.19.35
   O2, oxygen [chloroplast] + 2 H+, proton [chloroplast] + 2 Reduced ferredoxin [chloroplast] + [GL0501] MGDG(16:2(7Z,10Z)/16:2(7Z,10Z)) [chloroplastMembrane] → 2 H2O, water [chloroplast] + 2 Oxidized ferredoxin [chloroplast] + [GL0501] MGDG(16:2(7Z,10Z)/16:3(7Z,10Z,13Z)) [chloroplastMembrane]
   Genes: ATws_4_3G20040 or ATws_4_5G14330
   Evidence: PMID 15545277

7. omega-6 fatty acid desaturase, chloroplastic, EC 1.14.19.23
   O2, oxygen [chloroplast] + 2 H+, proton [chloroplast] + 2 Reduced ferredoxin [chloroplast] + [GL0501] MGDG(16:0/16:1(7Z)) [chloroplastMembrane] → 2 H2O, water [chloroplast] + 2 Oxidized ferredoxin [chloroplast] + [GL0501] MGDG(16:0/16:2(7Z,10Z)) [chloroplastMembrane]
   Genes: ATws_4_4G38240

8. sn-2 acyl-lipid omega-3 desaturase, chloroplastic, EC 1.14.19.35
   O2, oxygen [chloroplast] + 2 H+, proton [chloroplast] + 2 Reduced ferredoxin [chloroplast] + [GL0501] MGDG(16:0/16:2(7Z,10Z)) [chloroplastMembrane] → 2 H2O, water [chloroplast] + 2 Oxidized ferredoxin [chloroplast] + [GL0501] MGDG(16:0/16:3(7Z,10Z,13Z)) [chloroplastMembrane]
   Genes: ATws_4_3G20040 or ATws_4_5G14330
   Evidence: PMID 15545277

9. palmitoyl-(glycerolipid) 7-desaturase, EC 1.14.19.42
   O2, oxygen [chloroplast] + 2 H+, proton [chloroplast] + 2 Reduced ferredoxin [chloroplast] + [GL0501] MGDG(18:1(9Z)/16:0), prokaryotic [chloroplastMembrane] → 2 H2O, water [chloroplast] + 2 Oxidized ferredoxin [chloroplast] + [GL0501] MGDG(18:1(9Z)/16:1(7Z)), prokaryotic [chloroplastMembrane]
   Genes: ATws_4_3G24990
   Evidence: PMID 15579662

10. omega-6 fatty acid desaturase, chloroplastic, EC 1.14.19.23
   O2, oxygen [chloroplast] + 2 H+, proton [chloroplast] + 2 Reduced ferredoxin [chloroplast] + [GL0501] MGDG(18:1(9Z)/16:1(7Z)), prokaryotic [chloroplastMembrane] → 2 H2O, water [chloroplast] + 2 Oxidized ferredoxin [chloroplast] + [GL0501] MGDG(18:2(9Z,12Z)/16:1(7Z)), prokaryotic [chloroplastMembrane]
   Genes: ATws_4_4G38240

11. omega-6 fatty acid desaturase, chloroplastic, EC 1.14.19.23
   O2, oxygen [chloroplast] + 2 H+, proton [chloroplast] + 2 Reduced ferredoxin [chloroplast] + [GL0501] MGDG(18:2(9Z,12Z)/16:1(7Z)), prokaryotic [chloroplastMembrane] → 2 H2O, water [chloroplast] + 2 Oxidized ferredoxin [chloroplast] + [GL0501] MGDG(18:2(9Z,12Z)/16:2(7Z,10Z)), prokaryotic [chloroplastMembrane]
   Genes: ATws_4_4G38240

12. sn-2 acyl-lipid omega-3 desaturase, chloroplastic, EC 1.14.19.35
   O2, oxygen [chloroplast] + 2 H+, proton [chloroplast] + 2 Reduced ferredoxin [chloroplast] + [GL0501] MGDG(18:2(9Z,12Z)/16:2(7Z,10Z)), prokaryotic [chloroplastMembrane] → 2 H2O, water [chloroplast] + 2 Oxidized ferredoxin [chloroplast] + [GL0501] MGDG(18:2(9Z,12Z)/16:3(7Z,10Z,13Z)), prokaryotic [chloroplastMembrane]
   Genes: ATws_4_3G20040 or ATws_4_5G14330
   Evidence: PMID 15545277

13. sn-2 acyl-lipid omega-3 desaturase, chloroplastic, EC 1.14.19.35
   O2, oxygen [chloroplast] + 2 H+, proton [chloroplast] + 2 Reduced ferredoxin [chloroplast] + [GL0501] MGDG(18:2(9Z,12Z)/16:3(7Z,10Z,13Z)), prokaryotic [chloroplastMembrane] → 2 H2O, water [chloroplast] + 2 Oxidized ferredoxin [chloroplast] + [GL0501] MGDG(18:3(9Z,12Z,15Z)/16:3(7Z,10Z,13Z)), prokaryotic [chloroplastMembrane]
   Genes: ATws_4_3G20040 or ATws_4_5G14330
   Evidence: PMID 15545277

14. sn-2 acyl-lipid omega-3 desaturase, chloroplastic, EC 1.14.19.35
   O2, oxygen [chloroplast] + 2 H+, proton [chloroplast] + 2 Reduced ferredoxin [chloroplast] + [GL0501] MGDG(18:2(9Z,12Z)/16:2(7Z,10Z)), prokaryotic [chloroplastMembrane] → 2 H2O, water [chloroplast] + 2 Oxidized ferredoxin [chloroplast] + [GL0501] MGDG(18:3(9Z,12Z,15Z)/16:2(7Z,10Z)), prokaryotic [chloroplastMembrane]
   Genes: ATws_4_3G20040 or ATws_4_5G14330
   Evidence: PMID 15545277

15. sn-2 acyl-lipid omega-3 desaturase, chloroplastic, EC 1.14.19.35
   O2, oxygen [chloroplast] + 2 H+, proton [chloroplast] + 2 Reduced ferredoxin [chloroplast] + [GL0501] MGDG(18:3(9Z,12Z,15Z)/16:2(7Z,10Z)), prokaryotic [chloroplastMembrane] → 2 H2O, water [chloroplast] + 2 Oxidized ferredoxin [chloroplast] + [GL0501] MGDG(18:3(9Z,12Z,15Z)/16:3(7Z,10Z,13Z)), prokaryotic [chloroplastMembrane]
   Genes: ATws_4_3G20040 or ATws_4_5G14330
   Evidence: PMID 15545277

16. omega-6 fatty acid desaturase, chloroplastic, EC 1.14.19.23
   O2, oxygen [chloroplast] + 2 H+, proton [chloroplast] + 2 Reduced ferredoxin [chloroplast] + [GL0501] MGDG(18:1(9Z)/16:1(7Z)), prokaryotic [chloroplastMembrane] → 2 H2O, water [chloroplast] + 2 Oxidized ferredoxin [chloroplast] + [GL0501] MGDG(18:1(9Z)/16:2(7Z,10Z)), prokaryotic [chloroplastMembrane]
   Genes: ATws_4_4G38240

17. omega-6 fatty acid desaturase, chloroplastic, EC 1.14.19.23
   O2, oxygen [chloroplast] + 2 H+, proton [chloroplast] + 2 Reduced ferredoxin [chloroplast] + [GL0501] MGDG(18:1(9Z)/16:2(7Z,10Z)), prokaryotic [chloroplastMembrane] → 2 H2O, water [chloroplast] + 2 Oxidized ferredoxin [chloroplast] + [GL0501] MGDG(18:2(9Z,12Z)/16:2(7Z,10Z)), prokaryotic [chloroplastMembrane]
   Genes: ATws_4_4G38240

18. omega-6 fatty acid desaturase, chloroplastic, EC 1.14.19.23
   O2, oxygen [chloroplast] + 2 H+, proton [chloroplast] + 2 Reduced ferredoxin [chloroplast] + [GL0501] DGDG(18:1(9Z)/16:0), prokaryotic [chloroplastMembrane] → 2 H2O, water [chloroplast] + 2 Oxidized ferredoxin [chloroplast] + [GL0501] DGDG(18:2(9Z,12Z)/16:0), prokaryotic [chloroplastMembrane]
   Genes: ATws_4_4G38240

19. sn-2 acyl-lipid omega-3 desaturase, chloroplastic, EC 1.14.19.35
   O2, oxygen [chloroplast] + 2 H+, proton [chloroplast] + 2 Reduced ferredoxin [chloroplast] + [GL0501] DGDG(18:2(9Z,12Z)/16:0), prokaryotic [chloroplastMembrane] → 2 H2O, water [chloroplast] + 2 Oxidized ferredoxin [chloroplast] + [GL0501] DGDG(18:3(9Z,12Z,15Z)/16:0), prokaryotic [chloroplastMembrane]
   Genes: ATws_4_3G20040 or ATws_4_5G14330
   Evidence: PMID 15545277

20. omega-6 fatty acid desaturase, chloroplastic, EC 1.14.19.23
   O2, oxygen [chloroplast] + 2 H+, proton [chloroplast] + 2 Reduced ferredoxin [chloroplast] + [GL0501] DGDG(18:1(9Z)/16:2(7Z,10Z)), prokaryotic [chloroplastMembrane] → 2 H2O, water [chloroplast] + 2 Oxidized ferredoxin [chloroplast] + [GL0501] DGDG(18:2(9Z,12Z)/16:2(7Z,10Z)), prokaryotic [chloroplastMembrane]
   Genes: ATws_4_4G38240

21. sn-2 acyl-lipid omega-3 desaturase, chloroplastic, EC 1.14.19.35
   O2, oxygen [chloroplast] + 2 H+, proton [chloroplast] + 2 Reduced ferredoxin [chloroplast] + [GL0501] DGDG(18:2(9Z,12Z)/16:2(7Z,10Z)), prokaryotic [chloroplastMembrane] → 2 H2O, water [chloroplast] + 2 Oxidized ferredoxin [chloroplast] + [GL0501] DGDG(18:3(9Z,12Z,15Z)/16:2(7Z,10Z)), prokaryotic [chloroplastMembrane]
   Genes: ATws_4_3G20040 or ATws_4_5G14330
   Evidence: PMID 15545277

22. omega-6 fatty acid desaturase, chloroplastic, EC 1.14.19.23
   O2, oxygen [chloroplast] + 2 H+, proton [chloroplast] + 2 Reduced ferredoxin [chloroplast] + [GL0501] DGDG(16:1(7Z)/16:1(7Z)) [chloroplastMembrane] → 2 H2O, water [chloroplast] + 2 Oxidized ferredoxin [chloroplast] + [GL0501] DGDG(16:1(7Z)_16:2(7Z,10Z)) [chloroplastMembrane]
   Genes: ATws_4_4G38240

23. omega-6 fatty acid desaturase, chloroplastic, EC 1.14.19.23
   O2, oxygen [chloroplast] + 2 H+, proton [chloroplast] + 2 Reduced ferredoxin [chloroplast] + [GL0501] DGDG(16:1(7Z)_16:2(7Z,10Z)) [chloroplastMembrane] → 2 H2O, water [chloroplast] + 2 Oxidized ferredoxin [chloroplast] + [GL0501] DGDG(16:2(7Z,10Z)/16:2(7Z,10Z)) [chloroplastMembrane]
   Genes: ATws_4_4G38240

24. sn-2 acyl-lipid omega-3 desaturase, chloroplastic, EC 1.14.19.35
   O2, oxygen [chloroplast] + 2 H+, proton [chloroplast] + 2 Reduced ferredoxin [chloroplast] + [GL0501] DGDG(16:2(7Z,10Z)/16:2(7Z,10Z)) [chloroplastMembrane] → 2 H2O, water [chloroplast] + 2 Oxidized ferredoxin [chloroplast] + [GL0501] DGDG(16:2(7Z,10Z)/16:3(7Z,10Z,13Z)) [chloroplastMembrane]
   Genes: ATws_4_3G20040 or ATws_4_5G14330
   Evidence: PMID 15545277

25. sn-2 acyl-lipid omega-3 desaturase, chloroplastic, EC 1.14.19.35
   O2, oxygen [chloroplast] + 2 H+, proton [chloroplast] + 2 Reduced ferredoxin [chloroplast] + [GL0501] DGDG(18:2(9Z,12Z)/16:3(7Z,10Z,13Z)), prokaryotic [chloroplastMembrane] → 2 H2O, water [chloroplast] + 2 Oxidized ferredoxin [chloroplast] + [GL0501] DGDG(18:3(9Z,12Z,15Z)/16:3(7Z,10Z,13Z)), prokaryotic [chloroplastMembrane]
   Genes: ATws_4_3G20040 or ATws_4_5G14330
   Evidence: PMID 15545277

26. digalactosyldiacylglycerol synthase, EC 2.4.1.241
   UDP-alpha-D-galactose [chloroplast] + [GL0501] MGDG(16:0/16:0) [chloroplastMembrane] → Uridine diphosphate [chloroplast] + H+, proton [chloroplast] + [GL0501] DGDG(16:0/16:0) [chloroplastMembrane]
   KEGG R04469; MetaNetX MNXR148749

27. monogalactosyldiacylglycerol synthase, EC 2.4.1.46
   UDP-alpha-D-galactose [chloroplast] + [GL0201] DG(18:1(9Z)/16:0), prokaryotic [chloroplastMembrane] → Uridine diphosphate [chloroplast] + H+, proton [chloroplast] + [GL0501] MGDG(18:1(9Z)/16:0), prokaryotic [chloroplastMembrane]
   Evidence: PMID 11553816
   KEGG R02691; MetaNetX MNXR147755

Genes: ATws_4_3G24990, ATws_4_4G38240, ATws_4_3G20040, ATws_4_5G14330

Subsystem: galactolipid synthesis, prokaryotic pathway